E. coli iJR904 (bioasp/meneco-pp): genome-scale metabolic model of an organism or community that the file does not name
File 3414.sbml in the GitHub repository bioasp/meneco-pp.

The model has 863 reactions, 904 metabolites and 0 genes. Metabolites by compartment: cytosol 618, boundary 143, extraorganism 143.
The model file names no subsystems; reactions are grouped by the subsystem or pathway that their identifiers have in BiGG, VMH, KEGG or MetaCyc, so a group may be only a fragment of its pathway.

Subsystems (reactions, genes):
- Exchange/demand reaction: 108, 0
- Alternate Carbon Metabolism: 105, 0
- Cofactor and Prosthetic Group Biosynthesis: 105, 0
- Transport, extracellular: 70, 0
- Nucleotide Salvage Pathway: 69, 0
- Transport: 67, 0
- Cell Envelope Biosynthesis: 40, 0
- Arginine and proline metabolism: 38, 0
- Oxidative Phosphorylation: 30, 0
- Purine and Pyrimidine Biosynthesis: 18, 0
- Lipopolysaccharide Biosynthesis / Recycling: 18, 0
- Membrane Lipid Metabolism: 17, 0
- Tyrosine, Tryptophan, and Phenylalanine Metabolism: 14, 0
- Glycolysis / Gluconeogenesis: 14, 0
- Reactions with no subsystem: 13, 0
- Valine, leucine, and isoleucine metabolism: 9, 0
- Citric Acid Cycle: 9, 0
- Pentose phosphate pathway: 9, 0
- Threonine and Lysine Metabolism: 8, 0
- Pyruvate metabolism: 7, 0
- Alanine and Aspartate Metabolism: 7, 0
- Folate Metabolism: 7, 0
- Methionine Metabolism: 6, 0
- Exchange and demand reactions: 6, 0
- Cysteine Metabolism: 5, 0
- Glycerophospholipid metabolism: 5, 0
- Anaplerotic Reactions: 5, 0
- Histidine metabolism: 4, 0
- Putative Transporters: 4, 0
- Glycine and Serine Metabolism: 4, 0
- Nitrogen metabolism: 3, 0
- ATP-driven transport: 3, 0
- ROS Detoxification: 2, 0
- Fatty Acid Metabolism: 2, 0
- Glutamate metabolism: 2, 0
- Glyoxylate Metabolism: 2, 0
- Glycine, serine, alanine, and threonine metabolism: 2, 0
- Alternate Carbon: 1, 0
- Purine catabolism: 1, 0
- Purine metabolism: 1, 0
- ARG transport: 1, 0
- Biomass and maintenance functions: 1, 0
- Glycine, serine and threonine metabolism: 1, 0
- Alternate Carbon and Nitrogen source, Amines and Polyamines Metabolism: 1, 0
- Sulfite metabolism: 1, 0
- Secondary transporters: 1, 0
- Butanoate metabolism: 1, 0
- Energy Metabolism: 1, 0
- Methylglyoxal Metabolism: 1, 0
- Polyprenyl Metabolism: 1, 0
- Propanoate metabolism: 1, 0
- Oxidoreduction of electron transfer metabolites: 1, 0
- Vitamin B6 metabolism: 1, 0
- Phenylalanine metabolism: 1, 0
- Purine synthesis: 1, 0
- Fructose and mannose metabolism: 1, 0
- PEP-dependent transporter: 1, 0
- Selenoamino acid metabolism: 1, 0
- SUCC transport: 1, 0
- FUM transport: 1, 0
- Thiamine metabolism: 1, 0
- Starch and sucrose metabolism: 1, 0
- Glyoxylate and dicarboxylate metabolism: 1, 0